Transport [erm, vm] in Saccharomyces cerevisiae S288C
Subsystem of The Consensus Genome-Scale Metabolic Model of Yeast (cumbof/muODE), a genome-scale metabolic model of Saccharomyces cerevisiae S288C. It holds 40 reactions.

reaction | equation | compartment | EC | gene rule | PMID
phosphatidate (1-16:0, 2-16:1) transport, ER membrane-vacuolar membrane | phosphatidate (1-16:0, 2-16:1) [endoplasmic reticulum membrane] ⇌ phosphatidate (1-16:0, 2-16:1) [vacuolar membrane] | several | - | - | -
phosphatidate (1-16:1, 2-16:1) transport, ER membrane-vacuolar membrane | phosphatidate (1-16:1, 2-16:1) [endoplasmic reticulum membrane] ⇌ phosphatidate (1-16:1, 2-16:1) [vacuolar membrane] | several | - | - | -
phosphatidate (1-18:0, 2-16:1) transport, ER membrane-vacuolar membrane | phosphatidate (1-18:0, 2-16:1) [endoplasmic reticulum membrane] ⇌ phosphatidate (1-18:0, 2-16:1) [vacuolar membrane] | several | - | - | -
phosphatidate (1-18:1, 2-16:1) transport, ER membrane-vacuolar membrane | phosphatidate (1-18:1, 2-16:1) [endoplasmic reticulum membrane] ⇌ phosphatidate (1-18:1, 2-16:1) [vacuolar membrane] | several | - | - | -
phosphatidate (1-16:0, 2-18:1) transport, ER membrane-vacuolar membrane | phosphatidate (1-16:0, 2-18:1) [endoplasmic reticulum membrane] ⇌ phosphatidate (1-16:0, 2-18:1) [vacuolar membrane] | several | - | - | -
phosphatidate (1-16:1, 2-18:1) transport, ER membrane-vacuolar membrane | phosphatidate (1-16:1, 2-18:1) [endoplasmic reticulum membrane] ⇌ phosphatidate (1-16:1, 2-18:1) [vacuolar membrane] | several | - | - | -
phosphatidate (1-18:0, 2-18:1) transport, ER membrane-vacuolar membrane | phosphatidate (1-18:0, 2-18:1) [endoplasmic reticulum membrane] ⇌ phosphatidate (1-18:0, 2-18:1) [vacuolar membrane] | several | - | - | -
phosphatidate (1-18:1, 2-18:1) transport, ER membrane-vacuolar membrane | phosphatidate (1-18:1, 2-18:1) [endoplasmic reticulum membrane] ⇌ phosphatidate (1-18:1, 2-18:1) [vacuolar membrane] | several | - | - | -
1-phosphatidyl-1D-myo-inositol (1-16:0, 2-16:1) transport, ER membrane-vacuolar membrane | 1-phosphatidyl-1D-myo-inositol (1-16:0, 2-16:1) [endoplasmic reticulum membrane] ⇌ 1-phosphatidyl-1D-myo-inositol (1-16:0, 2-16:1) [vacuolar membrane] | several | - | - | -
1-phosphatidyl-1D-myo-inositol (1-16:1, 2-16:1) transport, ER membrane-vacuolar membrane | 1-phosphatidyl-1D-myo-inositol (1-16:1, 2-16:1) [endoplasmic reticulum membrane] ⇌ 1-phosphatidyl-1D-myo-inositol (1-16:1, 2-16:1) [vacuolar membrane] | several | - | - | -
1-phosphatidyl-1D-myo-inositol (1-18:0, 2-16:1) transport, ER membrane-vacuolar membrane | 1-phosphatidyl-1D-myo-inositol (1-18:0, 2-16:1) [endoplasmic reticulum membrane] ⇌ 1-phosphatidyl-1D-myo-inositol (1-18:0, 2-16:1) [vacuolar membrane] | several | - | - | -
1-phosphatidyl-1D-myo-inositol (1-18:1, 2-16:1) transport, ER membrane-vacuolar membrane | 1-phosphatidyl-1D-myo-inositol (1-18:1, 2-16:1) [endoplasmic reticulum membrane] ⇌ 1-phosphatidyl-1D-myo-inositol (1-18:1, 2-16:1) [vacuolar membrane] | several | - | - | -
1-phosphatidyl-1D-myo-inositol (1-16:0, 2-18:1) transport, ER membrane-vacuolar membrane | 1-phosphatidyl-1D-myo-inositol (1-16:0, 2-18:1) [endoplasmic reticulum membrane] ⇌ 1-phosphatidyl-1D-myo-inositol (1-16:0, 2-18:1) [vacuolar membrane] | several | - | - | -
1-phosphatidyl-1D-myo-inositol (1-16:1, 2-18:1) transport, ER membrane-vacuolar membrane | 1-phosphatidyl-1D-myo-inositol (1-16:1, 2-18:1) [endoplasmic reticulum membrane] ⇌ 1-phosphatidyl-1D-myo-inositol (1-16:1, 2-18:1) [vacuolar membrane] | several | - | - | -
1-phosphatidyl-1D-myo-inositol (1-18:0, 2-18:1) transport, ER membrane-vacuolar membrane | 1-phosphatidyl-1D-myo-inositol (1-18:0, 2-18:1) [endoplasmic reticulum membrane] ⇌ 1-phosphatidyl-1D-myo-inositol (1-18:0, 2-18:1) [vacuolar membrane] | several | - | - | -
1-phosphatidyl-1D-myo-inositol (1-18:1, 2-18:1) transport, ER membrane-vacuolar membrane | 1-phosphatidyl-1D-myo-inositol (1-18:1, 2-18:1) [endoplasmic reticulum membrane] ⇌ 1-phosphatidyl-1D-myo-inositol (1-18:1, 2-18:1) [vacuolar membrane] | several | - | - | -
phosphatidyl-L-serine (1-16:0, 2-16:1) transport, ER membrane-vacuolar membrane | phosphatidyl-L-serine (1-16:0, 2-16:1) [endoplasmic reticulum membrane] ⇌ phosphatidyl-L-serine (1-16:0, 2-16:1) [vacuolar membrane] | several | - | - | -
phosphatidyl-L-serine (1-16:1, 2-16:1) transport, ER membrane-vacuolar membrane | phosphatidyl-L-serine (1-16:1, 2-16:1) [endoplasmic reticulum membrane] ⇌ phosphatidyl-L-serine (1-16:1, 2-16:1) [vacuolar membrane] | several | - | - | -
phosphatidyl-L-serine (1-18:0, 2-16:1) transport, ER membrane-vacuolar membrane | phosphatidyl-L-serine (1-18:0, 2-16:1) [endoplasmic reticulum membrane] ⇌ phosphatidyl-L-serine (1-18:0, 2-16:1) [vacuolar membrane] | several | - | - | -
phosphatidyl-L-serine (1-18:1, 2-16:1) transport, ER membrane-vacuolar membrane | phosphatidyl-L-serine (1-18:1, 2-16:1) [endoplasmic reticulum membrane] ⇌ phosphatidyl-L-serine (1-18:1, 2-16:1) [vacuolar membrane] | several | - | - | -
phosphatidyl-L-serine (1-16:0, 2-18:1) transport, ER membrane-vacuolar membrane | phosphatidyl-L-serine (1-16:0, 2-18:1) [endoplasmic reticulum membrane] ⇌ phosphatidyl-L-serine (1-16:0, 2-18:1) [vacuolar membrane] | several | - | - | -
phosphatidyl-L-serine (1-16:1, 2-18:1) transport, ER membrane-vacuolar membrane | phosphatidyl-L-serine (1-16:1, 2-18:1) [endoplasmic reticulum membrane] ⇌ phosphatidyl-L-serine (1-16:1, 2-18:1) [vacuolar membrane] | several | - | - | -
phosphatidyl-L-serine (1-18:0, 2-18:1) transport, ER membrane-vacuolar membrane | phosphatidyl-L-serine (1-18:0, 2-18:1) [endoplasmic reticulum membrane] ⇌ phosphatidyl-L-serine (1-18:0, 2-18:1) [vacuolar membrane] | several | - | - | -
phosphatidyl-L-serine (1-18:1, 2-18:1) transport, ER membrane-vacuolar membrane | phosphatidyl-L-serine (1-18:1, 2-18:1) [endoplasmic reticulum membrane] ⇌ phosphatidyl-L-serine (1-18:1, 2-18:1) [vacuolar membrane] | several | - | - | -
phosphatidylethanolamine (1-16:0, 2-16:1) transport, vacuolar membrane-ER membrane | phosphatidylethanolamine (1-16:0, 2-16:1) [vacuolar membrane] ⇌ phosphatidylethanolamine (1-16:0, 2-16:1) [endoplasmic reticulum membrane] | several | - | - | -
phosphatidylethanolamine (1-16:1, 2-16:1) transport, vacuolar membrane-ER membrane | phosphatidylethanolamine (1-16:1, 2-16:1) [vacuolar membrane] ⇌ phosphatidylethanolamine (1-16:1, 2-16:1) [endoplasmic reticulum membrane] | several | - | - | -
phosphatidylethanolamine (1-18:0, 2-16:1) transport, vacuolar membrane-ER membrane | phosphatidylethanolamine (1-18:0, 2-16:1) [vacuolar membrane] ⇌ phosphatidylethanolamine (1-18:0, 2-16:1) [endoplasmic reticulum membrane] | several | - | - | -
phosphatidylethanolamine (1-18:1, 2-16:1) transport, vacuolar membrane-ER membrane | phosphatidylethanolamine (1-18:1, 2-16:1) [vacuolar membrane] ⇌ phosphatidylethanolamine (1-18:1, 2-16:1) [endoplasmic reticulum membrane] | several | - | - | -
phosphatidylethanolamine (1-16:0, 2-18:1) transport, vacuolar membrane-ER membrane | phosphatidylethanolamine (1-16:0, 2-18:1) [vacuolar membrane] ⇌ phosphatidylethanolamine (1-16:0, 2-18:1) [endoplasmic reticulum membrane] | several | - | - | -
phosphatidylethanolamine (1-16:1, 2-18:1) transport, vacuolar membrane-ER membrane | phosphatidylethanolamine (1-16:1, 2-18:1) [vacuolar membrane] ⇌ phosphatidylethanolamine (1-16:1, 2-18:1) [endoplasmic reticulum membrane] | several | - | - | -
phosphatidylethanolamine (1-18:0, 2-18:1) transport, vacuolar membrane-ER membrane | phosphatidylethanolamine (1-18:0, 2-18:1) [vacuolar membrane] ⇌ phosphatidylethanolamine (1-18:0, 2-18:1) [endoplasmic reticulum membrane] | several | - | - | -
phosphatidylethanolamine (1-18:1, 2-18:1) transport, vacuolar membrane-ER membrane | phosphatidylethanolamine (1-18:1, 2-18:1) [vacuolar membrane] ⇌ phosphatidylethanolamine (1-18:1, 2-18:1) [endoplasmic reticulum membrane] | several | - | - | -
1-phosphatidyl-1D-myo-inositol 3-phosphate (1-16:0, 2-16:1) transport, vacuolar membrane-ER membrane | 1-phosphatidyl-1D-myo-inositol 3-phosphate (1-16:0, 2-16:1) [vacuolar membrane] ⇌ 1-phosphatidyl-1D-myo-inositol 3-phosphate (1-16:0, 2-16:1) [endoplasmic reticulum membrane] | several | - | - | -
1-phosphatidyl-1D-myo-inositol 3-phosphate (1-16:1, 2-16:1) transport, vacuolar membrane-ER membrane | 1-phosphatidyl-1D-myo-inositol 3-phosphate (1-16:1, 2-16:1) [vacuolar membrane] ⇌ 1-phosphatidyl-1D-myo-inositol 3-phosphate (1-16:1, 2-16:1) [endoplasmic reticulum membrane] | several | - | - | -
1-phosphatidyl-1D-myo-inositol 3-phosphate (1-18:0, 2-16:1) transport, vacuolar membrane-ER membrane | 1-phosphatidyl-1D-myo-inositol 3-phosphate (1-18:0, 2-16:1) [vacuolar membrane] ⇌ 1-phosphatidyl-1D-myo-inositol 3-phosphate (1-18:0, 2-16:1) [endoplasmic reticulum membrane] | several | - | - | -
1-phosphatidyl-1D-myo-inositol 3-phosphate (1-18:1, 2-16:1) transport, vacuolar membrane-ER membrane | 1-phosphatidyl-1D-myo-inositol 3-phosphate (1-18:1, 2-16:1) [vacuolar membrane] ⇌ 1-phosphatidyl-1D-myo-inositol 3-phosphate (1-18:1, 2-16:1) [endoplasmic reticulum membrane] | several | - | - | -
1-phosphatidyl-1D-myo-inositol 3-phosphate (1-16:0, 2-18:1) transport, vacuolar membrane-ER membrane | 1-phosphatidyl-1D-myo-inositol 3-phosphate (1-16:0, 2-18:1) [vacuolar membrane] ⇌ 1-phosphatidyl-1D-myo-inositol 3-phosphate (1-16:0, 2-18:1) [endoplasmic reticulum membrane] | several | - | - | -
1-phosphatidyl-1D-myo-inositol 3-phosphate (1-16:1, 2-18:1) transport, vacuolar membrane-ER membrane | 1-phosphatidyl-1D-myo-inositol 3-phosphate (1-16:1, 2-18:1) [vacuolar membrane] ⇌ 1-phosphatidyl-1D-myo-inositol 3-phosphate (1-16:1, 2-18:1) [endoplasmic reticulum membrane] | several | - | - | -
1-phosphatidyl-1D-myo-inositol 3-phosphate (1-18:0, 2-18:1) transport, vacuolar membrane-ER membrane | 1-phosphatidyl-1D-myo-inositol 3-phosphate (1-18:0, 2-18:1) [vacuolar membrane] ⇌ 1-phosphatidyl-1D-myo-inositol 3-phosphate (1-18:0, 2-18:1) [endoplasmic reticulum membrane] | several | - | - | -
1-phosphatidyl-1D-myo-inositol 3-phosphate (1-18:1, 2-18:1) transport, vacuolar membrane-ER membrane | 1-phosphatidyl-1D-myo-inositol 3-phosphate (1-18:1, 2-18:1) [vacuolar membrane] ⇌ 1-phosphatidyl-1D-myo-inositol 3-phosphate (1-18:1, 2-18:1) [endoplasmic reticulum membrane] | several | - | - | -